# Cardiolipin Biosynthesis CL(10:0/12:0/14:1(9Z)/24:0) (SMP0002972, PW003770)

Organism: Saccharomyces cerevisiae
Category: Metabolite Pathway / Metabolic

## Description
The biosynthesis of cardiolipin (CL) begins in the endoplasmic reticulum. Glycerone phosphate interacts with an NADPH resulting in the release of NADP and glycerol 3-phosphate. Glycerol 3-phosphate reacts with glycerol-3-phosphate O-acyltransferase resulting in the release of 1-acyl-sn-glycerol 3-phosphate (lysophosphatidic acid or LysoPA). The resulting compound reacts with an acyl-CoA via lysophosphatidate acyltransferase, resulting in the release of a phosphatidic acid (PA or 1,2-diacyl-sn-glycerol 3-phosphate). Phosphatidic acid is transported to the mitochondrial outer membrane. Once in, it gets transported into the mitochondrial inner membrane. The phosphatidic acid reacts with cytidine triphosphate through a phosphatidate cytidyltransferase resulting in the release of a CDP-diacylglycerol (CDP-DG). The resulting compound reacts with a glycerol 3-phosphate through a CDP-diacylglycerol-glycerol-3-phosphate 3-phosphatidyltransferase resulting in the release of cytidine monophosphate and phosphatidylglycerophosphate (PGP). PGP reacts with phosphatidylglycerophosphatase GEP4 resulting in the release of phosphatidylglycerol (PG). PG reacts with a CDP-DG through a cardiolipin synthase resulting in the release of CL and cytidine monophosphate. Cardiolipin remodelling begins with the removal of an acyl chain to form 1-monolysocardiolipin (1-MLCL) via the lipase Cld1p. This is followed by the enzyme Taz1p transferring an acyl chain from a phospholipid (e.g. phosphatidylcholine) to reform cardiolipin.

## Reactions
1. Hydrogen Ion + Glycerone phosphate + NADPH => NADP + Glycerol 3-phosphate
2. (2E)-Hexadecenoyl-CoA + Glycerol 3-phosphate => Coenzyme A + 1-palmitoylglycerol 3-phosphate; catalyst: Glycerol-3-phosphate O-acyltransferase (GPT2, SCT1)
3. Palmityl-CoA + 1-palmitoylglycerol 3-phosphate => Coenzyme A + PA(10:0/12:0); catalyst: oleoyl-CoA: lysophosphatidate acyltransferase (LOA1, ALE1, TGL4, SLC1, TGL5)
4. Transport: PA(10:0/12:0) [Endoplasmic Reticulum] => PA(10:0/12:0) [Mitochondrial Outer Membrane]; transporter: ERMES COMPLEX (MMM1, MDM12, MDM10, MDM34)
5. Transport: PA(10:0/12:0) [Mitochondrial Outer Membrane] => PA(10:0/12:0) [Inner Membrane]; transporter: Ups1/Mdm35p heterodimer (UPS1, MDM35)
6. PA(10:0/12:0) + Cytidine triphosphate + Hydrogen Ion => CDP-DG(10:0/12:0) + Pyrophosphate; catalyst: Phosphatidate cytidylyltransferase (CDS1, TAM41); EC 2.7.7.41
7. CDP-DG(10:0/12:0) + Glycerol 3-phosphate => Cytidine monophosphate + PGP(16:0/16:0) + Hydrogen Ion; catalyst: CDP-diacylglycerol--glycerol-3-phosphate 3-phosphatidyltransferase (PGS1); EC 2.7.8.5
8. Water + PGP(16:0/16:0) => PG(16:0/16:0) + Phosphate; catalyst: Phosphatidylglycerophosphatase GEP4, mitochondrial (GEP4); EC 3.1.3.27
9. PG(16:0/16:0) + CDP-DG(14:1(9Z)/24:0) => Cytidine monophosphate + CL(10:0/12:0/14:1(9Z)/24:0) + Hydrogen Ion; catalyst: Cardiolipin synthase (CMP-forming) (CRD1); EC 2.7.8.41
10. CL(10:0/12:0/14:1(9Z)/24:0) => CL(10:0/12:0/14:1(9Z)/24:0) (the change is not specified)
11. CL(10:0/12:0/14:1(9Z)/24:0) => 1-MLCL(0:0/10:0/12:0/14:1(9Z)); catalyst: lipase Cldp1 (CENPK1137D_3078)
12. 1-MLCL(0:0/10:0/12:0/14:1(9Z)) => 2-MLCL(10:0/12:0/14:1(9Z)/0:0)
13. 2-MLCL(10:0/12:0/14:1(9Z)/0:0) => 2-MLCL(10:0/12:0/14:1(9Z)/0:0) (the change is not specified)
14. 2-MLCL(10:0/12:0/14:1(9Z)/0:0) => CL(10:0/12:0/14:1(9Z)/24:0); catalyst: transacylase Taz1p (CENPK1137D_1833)

## Proteins
Glycerol-3-phosphate O-acyltransferase 2 (GPT2, P36148); Glycerol-3-phosphate O-acyltransferase 1 (SCT1, P32784); acyl-CoA:lyso-phospholipid acyltransferase (ALE1, Q08548); Probable 1-acyl-sn-glycerol-3-phosphate acyltransferase (SLC1, P33333); Lipase 4 (TGL4, P36165); Lysophosphatidic acid:oleoyl-CoA acyltransferase 1 (LOA1, Q06508); Lipase 5 (TGL5, Q12043); CDP-diacylglycerol--glycerol-3-phosphate 3-phosphatidyltransferase (PGS1, P25578); Phosphatidate cytidylyltransferase, mitochondrial (TAM41, P53230); Phosphatidylglycerophosphatase GEP4, mitochondrial (GEP4, P38812); Protein UPS1, mitochondrial (UPS1, Q05776); Mitochondrial distribution and morphology protein 34 (MDM34, P53083); Phosphatidate cytidylyltransferase (CDS1, P38221); Mitochondrial distribution and morphology protein 35 (MDM35, O60200); Maintenance of mitochondrial morphology protein 1 (MMM1, P41800); Mitochondrial distribution and morphology protein 10 (MDM10, P18409); Mitochondrial distribution and morphology protein 12 (MDM12, Q92328); Cardiolipin synthase (CMP-forming) (CRD1, Q07560); lipase Cldp1 (CENPK1137D_3078, N1P9W4); transacylase Taz1p (CENPK1137D_1833, N1NWI7)

## Metabolites
(2E)-Hexadecenoyl-CoA; 1-MLCL(0:0/10:0/12:0/14:1(9Z)); 1-palmitoylglycerol 3-phosphate; 2-MLCL(10:0/12:0/14:1(9Z)/0:0); CDP-DG(10:0/12:0); CDP-DG(14:1(9Z)/24:0); CL(10:0/12:0/14:1(9Z)/24:0); Coenzyme A; Cytidine monophosphate; Cytidine triphosphate; Glycerol 3-phosphate; Glycerone phosphate; Hydrogen Ion; NADP; NADPH; PA(10:0/12:0); PG(16:0/16:0); PGP(16:0/16:0); Palmityl-CoA; Phosphate; Pyrophosphate; Water

## References
PMID 8196651, PMID 7961476, PMID 15210723, PMID 7476212, PMID 8789261, PMID 9169874, PMID 11544256, PMID 8196765, PMID 24374639, PMID 7608137, PMID 1332308, PMID 8972579, PMID 8203164